One subsystem of Gut microbiome atlas model msp_0344, a genome-scale metabolic model of [Anaerotruncus] sp. CAG:390 (metagenomic species pangenome msp_0344): 41 reactions.
The model file names no subsystems; reactions are grouped by the subsystem or pathway that their identifiers have in BiGG, VMH, KEGG or MetaCyc, so a group may be only a fragment of its pathway.

1. UDPglucose pyrophosphohydrolase, EC 3.6.1.8, 3.6.1.9, 3.6.1.45
   H2O + UDP-glucose → Glucose-1-phosphate + UMP  (cytosol)

2. ATP:nucleoside-phosphate phosphotransferase, EC 2.7.4.4, 2.7.4.14, 2.7.4.22, 2.7.4.-
   ATP + UMP ⇌ ADP + UDP  (cytosol)

3. Uridine 5'-monophosphate phosphohydrolase, EC 3.1.3.5, 3.1.3.5
   H2O + UMP → Phosphate + H+ + Uridine  (cytosol)

4. ATP:uridine 5'-phosphotransferase, EC 2.7.1.48
   ATP + Uridine → ADP + UMP  (cytosol)

5. UTP:uridine 5'-phosphotransferase, EC 2.7.1.48
   UTP + Uridine → UDP + UMP  (cytosol)

6. GTP:uridine 5'-phosphotransferase, EC 2.7.1.48
   GTP + Uridine → GDP + UMP  (cytosol)

7. ITP:uridine 5'-phosphotransferase, EC 2.7.1.48
   ITP + Uridine → IDP + UMP  (cytosol)

8. Uridine:orthophosphate ribosyltransferase, EC 2.4.2.2, 2.4.2.3
   Phosphate + H+ + Uridine ⇌ Uracil + Ribose 1-phosphate  (cytosol)

9. UMP:pyrophosphate phosphoribosyltransferase, EC 2.4.2.9
   Uracil + PRPP → PPi + UMP  (cytosol)

10. deoxyuridine:orthophosphate 2-deoxy-D-ribosyltransferase, EC 2.4.2.1, 2.4.2.4, 2.4.2.23, 2.4.2.2
   Phosphate + H+ + Deoxyuridine ⇌ Uracil + deoxyribose-1-phosphate  (cytosol)

11. Thymidine:orthophosphate deoxyribosyltransferase, EC 2.4.2.4
   Phosphate + H+ + Thymidine ⇌ Thymine + deoxyribose-1-phosphate  (cytosol)

12. Cytidine:orthophosphate alpha-D-ribosyltransferase, EC 2.4.2.2
   Phosphate + H+ + Cytidine ⇌ Cytosine + Ribose 1-phosphate  (cytosol)

13. Cytosine aminohydrolase, EC 3.5.4.1
   H2O + H+ + Cytosine → NH3 + Uracil  (cytosol)

14. Cytidine ribohydrolase, EC 3.2.2.8
   H2O + Cytidine ⇌ D-Ribose + Cytosine  (cytosol)

15. dGTP:uridine 5'-phosphotransferase, EC 2.7.1.48
   dGTP + Uridine → UMP + dGDP  (cytosol)

16. dUTP:uridine 5'-phosphotransferase, EC 2.7.1.48
   Uridine + dUTP → UMP + dUDP  (cytosol)

17. ATP:dTMP phosphotransferase, EC 2.7.4.4, 2.7.4.9
   ATP + dUMP ⇌ ADP + dUDP  (cytosol)

18. Cytidine-5'-monophosphate phosphohydrolase, EC 3.1.3.5, 3.1.3.5
   H2O + CMP → Phosphate + H+ + Cytidine  (cytosol)

19. ATP:cytidine 5'-phosphotransferase, EC 2.7.1.48
   ATP + Cytidine → ADP + CMP  (cytosol)

20. UTP:cytidine 5'-phosphotransferase, EC 2.7.1.48
   UTP + Cytidine → UDP + CMP  (cytosol)

21. GTP:cytidine 5'-phosphotransferase, EC 2.7.1.48
   GTP + Cytidine → GDP + CMP  (cytosol)

22. ITP:cytidine 5'-phosphotransferase, EC 2.7.1.48
   ITP + Cytidine → CMP + IDP  (cytosol)

23. Cytidine aminohydrolase, EC 3.5.4.5
   H2O + H+ + Cytidine → NH3 + Uridine  (cytosol)

24. dGTP:cytidine 5'-phosphotransferase, EC 2.7.1.48
   dGTP + Cytidine → CMP + dGDP  (cytosol)

25. dUTP:cytidine 5'-phosphotransferase, EC 2.7.1.48
   dUTP + Cytidine → CMP + dUDP  (cytosol)

26. ATP:CMP phosphotransferase, EC 2.7.4.14
   ATP + CMP ⇌ ADP + CDP  (cytosol)

27. Carbon-dioxide:L-glutamine amido-ligase (ADP-forming,, EC 6.3.5.5
   H2O + 2 ATP + L-Glutamine + H2CO3 → 2 ADP + Phosphate + L-Glutamate + H+ + Carbamoylphosphate  (cytosol)

28. P1,P4-Bis(5'-nucleosyl)-tetraphosphate nucleotidohydrolase, EC 3.6.1.17
   H2O + UppppU → UTP + UMP  (cytosol)

29. UTP:ammonia ligase(ADP-forming), EC 6.3.4.2
   ATP + NH3 + UTP ⇌ ADP + Phosphate + CTP + 2 H+  (cytosol)

30. CTP pyrophosphohydrolase, EC 3.6.1.8
   H2O + CTP → PPi + CMP  (cytosol)

31. UTP:ammonia ligase(ADP-forming), EC 6.3.4.2
   H2O + ATP + L-Glutamine + UTP → ADP + Phosphate + L-Glutamate + CTP + 2 H+  (cytosol)

32. Uridine triphosphate pyrophosphohydrolase, EC 3.6.1.8, 3.6.1.19
   H2O + UTP → PPi + UMP  (cytosol)

33. Ribonucleotide reductase: UTP, EC 1.17.4.2
   UTP + trdrd → H2O + dUTP + trdox  (cytosol)

34. dUTP nucleotidohydrolase, EC 3.6.1.19, 3.6.1.23
   H2O + dUTP → PPi + dUMP  (cytosol)

35. 5'-nucleotidase (dUMP), EC 3.1.3.5, 3.1.3.5
   H2O + dUMP → Phosphate + H+ + Deoxyuridine  (cytosol)

36. ATP:deoxyuridine 5'-phosphotransferase, EC 2.7.1.21
   ATP + Deoxyuridine → ADP + dUMP  (cytosol)

37. 5-Methylcytosine aminohydrolase, EC 3.5.4.1
   H2O + H+ + 5-Methylcytosine → NH3 + Thymine  (cytosol)

38. (S)-Dihydroorotate amidohydrolase, EC 3.5.2.3
   H2O + S-Dihydroorotate ⇌ H+ + N-Carbamoyl-L-aspartate  (cytosol)

39. ATP:dTMP phosphotransferase, EC 2.7.4.12, 2.7.4.9
   ATP + dTMP ⇌ ADP + dTDP  (cytosol)

40. Deoxycytidine aminohydrolase, EC 3.5.4.14, 3.5.4.5
   H2O + H+ + Deoxycytidine → NH3 + Deoxyuridine  (cytosol)

41. TRDR, EC 1.6.4.5, 1.8.1.9
   NADP + trdrd → NADPH + H+ + trdox  (cytosol)

Subsystem: Pyrimidine metabolism